Glycolysis / Gluconeogenesis in an organism or community that the file does not name
Subsystem of SGB_008 (petemeng/metagenomics-best-practices), a genome-scale metabolic model of an organism or community that the file does not name. It holds 10 reactions.
The model file names no subsystems; reactions are grouped by the subsystem or pathway that their identifiers have in BiGG, VMH, KEGG or MetaCyc, so a group may be only a fragment of its pathway.

reaction | equation | compartment | EC | gene rule | PMID
rxn00172_c0: Acetate:CoA ligase (ADP-forming) | ATP + CoA + Acetate <-> Phosphate + ADP + Acetyl-CoA | cytosol | 6.2.1.13 | - | -
rxn00247_c0: ATP:oxaloacetate carboxy-lyase (transphosphorylating;phosphoenolpyruvate-forming) | ATP + Oxaloacetate <-> ADP + CO2 + Phosphoenolpyruvate | cytosol | 4.1.1.49 | - | -
rxn00459_c0: 2-phospho-D-glycerate hydro-lyase (phosphoenolpyruvate-forming) | 2-Phospho-D-glycerate <-> H2O + Phosphoenolpyruvate | cytosol | 4.2.1.11 | - | -
rxn00499_c0: (S)-Lactate:NAD+ oxidoreductase | NAD + L-Lactate <-> H+ + NADH + Pyruvate | cytosol | 1.1.1.27 | - | -
rxn00704_c0: alpha-D-Glucose 1-phosphate 1,6-phosphomutase | Glucose-1-phosphate <-> D-glucose-6-phosphate | cytosol | 5.4.2.2, 5.4.2.5 | - | -
rxn00747_c0: D-glyceraldehyde-3-phosphate aldose-ketose-isomerase | Glyceraldehyde3-phosphate <-> Glycerone-phosphate | cytosol | 5.3.1.1 | - | -
rxn00781_c0: D-Glyceraldehyde-3-phosphate:NAD+ oxidoreductase(phosphorylating) | Phosphate + NAD + Glyceraldehyde3-phosphate <-> H+ + NADH + 1,3-Bisphospho-D-glycerate | cytosol | 1.2.1.12, 1.2.1.59 | - | -
rxn01106_c0: 2-Phospho-D-glycerate 2,3-phosphomutase | 2-Phospho-D-glycerate <-> 3-Phosphoglycerate | cytosol | 5.4.2.1, 5.4.2.11, 5.4.2.12 | - | -
rxn00536_c0: Ethanol:NADP+ oxidoreductase | NADP + Ethanol <-> H+ + NADPH + Acetaldehyde | cytosol | 1.1.1.2 | - | -
rxn00544_c0: rxn00544 | Acetaldehyde + TPP <-> 2-Hydroxyethyl-ThPP | cytosol | 4.1.1.1 | - | -